Lysine metabolism in Acinetobacter baumannii AB 2008 15 34 7
Subsystem of AGORA2 Acinetobacter baumannii AB 2008 15 34 7, a genome-scale metabolic model of Acinetobacter baumannii AB 2008 15 34 7, version 2.01. It holds 10 reactions and 16 genes.

reaction | equation | compartment | EC | gene rule | PMID
4-hydroxy-tetrahydrodipicolinate synthase | L-Aspartate 4-semialdehyde + Pyruvate <=> 4-hydroxy-tetrahydrodipicolinate + H2O + H+ | cytosol | - | 1221255.3.1461.peg or 1221255.3.2041.peg or 1221255.3.631.peg | -
4-hydroxy-tetrahydrodipicolinate reductase | 4-hydroxy-tetrahydrodipicolinate + H+ + NADH <=> H2O + NAD+ + 2,3,4,5-Tetrahydrodipicolinate | cytosol | - | 1221255.3.1437.peg | -
tetrahydrodipicolinate succinylase | H2O + Succinyl-CoA + 2,3,4,5-Tetrahydrodipicolinate => CoA + N-Succinyl-2-L-amino-6-oxoheptanedioate | cytosol | 2.3.1.117 | 1221255.3.430.peg | -
succinyldiaminopimelate transaminase | 2-Oxoglutarate + N-Succinyl-LL-2,6-diaminoheptanedioate <=> L-glutamate + N-Succinyl-2-L-amino-6-oxoheptanedioate | cytosol | 2.6.1.17 | 1221255.3.1404_10.peg | -
Acetyl-L,L-diaminopimelate aminotransferase | 2-Oxoglutarate + N6-Acetyl-LL-2,6-diaminoheptanedioate <=> N Acetyl L 2 amino 6 oxopimelate + L-glutamate | cytosol | 2.6.1.- | 1221255.3.3234.peg or 1221255.3.3537.peg or 1221255.3.413.peg | -
N-acetyl-L,L-diaminopimelate deacetylase | H2O + N6-Acetyl-LL-2,6-diaminoheptanedioate <=> LL-2,6-Diaminoheptanedioate + Acetate | cytosol | 3.5.1.47 | 1221255.3.369_17.peg | -
diaminopimelate epimerase | LL-2,6-Diaminoheptanedioate <=> meso-2,6-Diaminoheptanedioate | cytosol | 5.1.1.7 | B751_RS0101880 | -
diaminopimelate decarboxylase | meso-2,6-Diaminoheptanedioate + H+ => CO2 + L-lysine | cytosol | 4.1.1.20 | 1221255.3.1047_21.peg or 1221255.3.2005_22.peg or 1221255.3.3727_22.peg | -
Lysine 2,3-aminomutase (EC 5.4.3.2) | L-lysine <=> (3S)-3,6-Diaminohexanoate | cytosol | 5.4.3.2 | B751_RS0102745 | -
succinyl-diaminopimelate desuccinylase | H2O + N-Succinyl-LL-2,6-diaminoheptanedioate => LL-2,6-Diaminoheptanedioate + Succinate | cytosol | 3.5.1.18 | 1221255.3.2896.peg | -

Genes: 1221255.3.1437.peg, 1221255.3.1461.peg, 1221255.3.2041.peg, 1221255.3.631.peg, 1221255.3.3234.peg, 1221255.3.3537.peg, 1221255.3.413.peg, 1221255.3.369_17.peg, 1221255.3.1047_21.peg, 1221255.3.2005_22.peg, 1221255.3.3727_22.peg, B751_RS0101880, B751_RS0102745, 1221255.3.2896.peg, 1221255.3.1404_10.peg, 1221255.3.430.peg